R_gnavus (DriesClose/Validation-PaRMMoSaHN): siroheme biosynthesis
Organism: an organism or community that the file does not name
4 reactions and 2 genes.

reaction | equation | compartment | EC | gene rule | PMID
rxn02056_c0: S-Adenosyl-L-methionine:uroporphyrin-III C-methyltransferase | Sirohydrochlorin + Fe2+ => 2 H+ + Siroheme | cytosol | 4.99.1.4 | BPNJPA_05145 | -
rxn02287_c0: S-Adenosyl-L-methionine:uroporphyrin-III C-methyltransferase | 2 S-Adenosyl-L-methionine + UroporphyrinogenIII <=> H+ + 2 S-Adenosyl-homocysteine + Precorrin 2 | cytosol | 2.1.1.107 | BPNJPA_05215 | -
rxn05005_c0: S-adenosyl-L-methionine:uroporphyrinogen-III C-methyltransferase | S-Adenosyl-L-methionine + UroporphyrinogenIII <=> H+ + S-Adenosyl-homocysteine + Precorrin 1 | cytosol | 2.1.1.107 | BPNJPA_05215 | -
rxn05006_c0: S-adenosyl-L-methionine:precorrin-1 C-methyltransferase | S-Adenosyl-L-methionine + Precorrin 1 <=> S-Adenosyl-homocysteine + Precorrin 2 | cytosol | 2.1.1.107 | BPNJPA_05215 | -

Genes: BPNJPA_05145, BPNJPA_05215